Ubiquinone and other terpenoid-quinone biosynthesis in an organism or community that the file does not name
Subsystem of 2015_04_30_model (marichards/methanococcus), a genome-scale metabolic model of an organism or community that the file does not name. It holds 11 reactions and 7 genes.
The model file names no subsystems; reactions are grouped by the subsystem or pathway that their identifiers have in BiGG, VMH, KEGG or MetaCyc, so a group may be only a fragment of its pathway.

1. L-Tyrosine:2-oxoglutarate aminotransferase, EC 2.6.1.1, 2.6.1.9, 2.6.1.5, 2.6.1.57
   2-Oxoglutarate + L-Tyrosine ⇌ L-Glutamate + p-hydroxyphenylpyruvate  (cytosol)
   Genes: mmp1072 or (mmp1216 and mmp1527)
   KEGG R00734

2. chorismate pyruvate-lyase (4-hydroxybenzoate-forming), EC 4.1.3.40
   Chorismate → Pyruvate + 4-Hydroxybenzoate  (cytosol)
   Genes: mmp0543
   KEGG R01302

3. Octaprenyl-hydroxybenzoate decarboxylase, EC 4.1.1.-
   H + 3-Octaprenyl-4-hydroxybenzoate → CO2 + 2-Octaprenylphenol  (cytosol)
   Genes: mmp1288 and mmp1552
   KEGG R04986

4. O-succinylbenzoate-CoA synthase, EC 4.2.1.-, 4.2.1.113
   H2O + Succinylbenzoate ⇌ SHCHC  (cytosol)
   KEGG R04031

5. rxn03397_c0, EC 2.1.1.-
   S-Adenosyl-L-methionine + 2-Octaprenyl-6-methoxy-1_4-benzoquinone → H + S-Adenosyl-homocysteine + 2-Octaprenyl-3-methyl-6-methoxy-1_4-benzoquinone  (cytosol)
   Genes: mmp0497
   KEGG R04990

6. O-Succinylbenzoate:CoA ligase (AMP-forming), EC 6.2.1.26
   H + CoA + ATP + Succinylbenzoate ⇌ PPi + AMP + Succinylbenzoyl-CoA  (cytosol)
   KEGG R04030

7. rxn05024, EC 4.1.3.36
   H + Succinylbenzoyl-CoA → H2O + 1_4-Dihydroxy-2-naphthoyl-CoA  (cytosol)
   KEGG R07263

8. rxn05023, EC 3.1.2.-
   H2O + 1_4-Dihydroxy-2-naphthoyl-CoA → H + CoA + 1-4-Dihydroxy-2-naphthoate  (cytosol)
   KEGG R07262

9. Chorismate hydroxymutase, EC 5.4.4.2, 5.4.99.6
   Chorismate ⇌ Isochorismate  (cytosol)
   KEGG R01717

10. 2-succinyl-5-enolpyruvyl-6-hydroxy-3-cyclohexene-1-carboxylate, EC 2.2.1.9
   H + 2-Oxoglutarate + Isochorismate → CO2 + 2-Succinyl-5-enolpyruvyl-6-hydroxy-3-cyclohexene-1-carboxylate  (cytosol)
   KEGG R08165

11. 2-succinyl-6-hydroxy-2,4-cyclohexadiene-1-carboxylate synthase, EC 4.2.99.20
   2-Succinyl-5-enolpyruvyl-6-hydroxy-3-cyclohexene-1-carboxylate → Pyruvate + SHCHC  (cytosol)
   KEGG R08166